2032625.0 (lanl/friendlyNets): Glycolysis / Gluconeogenesis
Organism: Halomonas salipaludis
19 reactions and 47 genes.
The model file names no subsystems; reactions are grouped by the subsystem or pathway that their identifiers have in BiGG, VMH, KEGG or MetaCyc, so a group may be only a fragment of its pathway.

1. ATP:oxaloacetate carboxy-lyase (transphosphorylating;phosphoenolpyruvate-forming) (rxn00247_c0), EC 4.1.1.49
   ATP + Oxaloacetate → CO2 + Phosphoenolpyruvate + ADP  (cytosol)
   Genes: WP_095621066.1

2. 2-phospho-D-glycerate hydro-lyase (phosphoenolpyruvate-forming) (rxn00459_c0), EC 4.2.1.11
   2-Phospho-D-glycerate ⇌ H2O + Phosphoenolpyruvate  (cytosol)
   Genes: WP_095621464.1

3. beta-D-Glucose 6-phosphate ketol-isomerase (rxn02380_c0), EC 5.3.1.9
   beta-D-Glucose 6-phosphate ⇌ D-fructose-6-phosphate  (cytosol)
   Genes: WP_095621127.1 or WP_095620994.1

4. (S)-Lactate:NAD+ oxidoreductase (rxn00499_c0), EC 1.1.1.27
   NAD + L-Lactate ⇌ NADH + Pyruvate + H+  (cytosol)
   Genes: WP_095623077.1 or WP_095620623.1

5. ATP:pyruvate 2-O-phosphotransferase (rxn00148_c0), EC 2.7.1.40
   ATP + Pyruvate → ADP + Phosphoenolpyruvate + H+  (cytosol)
   Genes: WP_095620599.1 or WP_095622849.1

6. pyruvate:thiamin diphosphate acetaldehydetransferase (decarboxylating) (rxn00011_c0), EC 1.2.4.1, 2.2.1.6, 4.1.1.1
   Pyruvate + TPP + H+ → CO2 + 2-Hydroxyethyl-ThPP  (cytosol)
   Genes: (WP_095623110.1 and (WP_076749510.1 or WP_095621064.1)) or WP_095621656.1

7. 2-(alpha-Hydroxyethyl)thiamine diphosphate:lipoamide (rxn02342_c0), EC 1.2.4.1
   2-Hydroxyethyl-ThPP + Lipoamide ⇌ S-Acetyldihydrolipoamide + TPP  (cytosol)
   Genes: WP_095621656.1

8. acetyl-CoA:enzyme N6-(dihydrolipoyl)lysine S-acetyltransferase (rxn01871_c0), EC 2.3.1.12
   Acetyl-CoA + Dihydrolipoamide ⇌ CoA + S-Acetyldihydrolipoamide  (cytosol)
   Genes: WP_095621657.1

9. 2-Phospho-D-glycerate 2,3-phosphomutase (rxn01106_c0), EC 5.4.2.1, 5.4.2.11, 5.4.2.12
   2-Phospho-D-glycerate ⇌ 3-Phosphoglycerate  (cytosol)
   Genes: WP_095620570.1

10. ATP:3-phospho-D-glycerate 1-phosphotransferase (rxn01100_c0), EC 2.7.2.3
   ATP + 3-Phosphoglycerate ⇌ ADP + 1,3-Bisphospho-D-glycerate  (cytosol)
   Genes: WP_095620287.1

11. D-Glyceraldehyde-3-phosphate:NAD+ oxidoreductase(phosphorylating) (rxn00781_c0), EC 1.2.1.12, 1.2.1.59
   NAD + Phosphate + Glyceraldehyde3-phosphate ⇌ 1,3-Bisphospho-D-glycerate + NADH + H+  (cytosol)
   Genes: WP_095619624.1 or WP_095621123.1

12. D-Glyceraldehyde-3-phosphate:NADP+ oxidoreductase(phosphorylating) (rxn00782_c0), EC 1.2.1.13, 1.2.1.59
   NADPH + H+ + 1,3-Bisphospho-D-glycerate → NADP + Phosphate + Glyceraldehyde3-phosphate  (cytosol)
   Genes: WP_095622837.1

13. D-glyceraldehyde-3-phosphate aldose-ketose-isomerase (rxn00747_c0), EC 5.3.1.1
   Glyceraldehyde3-phosphate ⇌ Glycerone-phosphate  (cytosol)
   Genes: WP_095620763.1 or WP_095623568.1

14. Ethanol:NAD+ oxidoreductase (rxn00543_c0), EC 1.1.1.1, 1.1.1.71
   Ethanol + NAD ⇌ NADH + H+ + Acetaldehyde  (cytosol)
   Genes: WP_095620149.1 or WP_217987696.1 or WP_095621894.1 or WP_095620095.1 or WP_095620652.1 or WP_095621214.1

15. Acetaldehyde:NAD+ oxidoreductase (rxn00506_c0), EC 1.2.1.3, 1.2.1.5
   H2O + NAD + Acetaldehyde → NADH + Acetate + 2 H+  (cytosol)
   Genes: WP_095619500.1 or WP_095618830.1 or WP_095620094.1 or WP_176475711.1 or WP_217987757.1 or WP_095619424.1 or WP_095619976.1 or WP_095619520.1 or WP_095622559.1 or WP_095619849.1 or WP_095622043.1 or WP_095622585.1 or WP_095622932.1 or WP_095620071.1

16. Acetate:CoA ligase (ADP-forming) (rxn00172_c0), EC 6.2.1.13
   ATP + CoA + Acetate → ADP + Phosphate + Acetyl-CoA  (cytosol)
   Genes: WP_095620843.1 or WP_095622551.1

17. Acetate:CoA ligase (AMP-forming) (rxn00175_c0), EC 6.2.1.1
   ATP + CoA + Acetate → PPi + AMP + Acetyl-CoA + H+  (cytosol)
   Genes: WP_095621664.1

18. Acetaldehyde:NADP+ oxidoreductase (rxn00507_c0), EC 1.2.1.3, 1.2.1.4, 1.2.1.5
   H2O + NADP + Acetaldehyde ⇌ NADPH + Acetate + 2 H+  (cytosol)
   Genes: WP_095623586.1 or WP_217987769.1 or WP_095619062.1

19. alpha-D-Glucose 1-phosphate 1,6-phosphomutase (rxn00704_c0), EC 5.4.2.2, 5.4.2.5
   Glucose-1-phosphate ⇌ D-glucose-6-phosphate  (cytosol)
   Genes: WP_095621391.1